Glutathione Metabolism (SMP0437258)

Organism: Bacteroides sp. 3_1_19
Category: Metabolite Pathway / Metabolic
Propagated by homology from SMP0000853

Summary
The biosynthesis of glutathione starts with the introduction of L-glutamic acid through either a glutamate:sodium symporter, glutamate / aspartate : H+ symporter GltP or a glutamate / aspartate ABC transporter. Once in the cytoplasm, L-glutamice acid reacts with L-cysteine through an ATP glutamate-cysteine ligase resulting in gamma-glutamylcysteine. This compound reacts which Glycine through an ATP driven glutathione synthetase thus catabolizing Glutathione. This compound is metabolized through a spontaneous reaction with an oxidized glutaredoxin resulting in a reduced glutaredoxin and an oxidized glutathione. This compound is reduced by a NADPH glutathione reductase resulting in a glutathione. Glutathione can then be degraded into various different glutathione containing compounds by reacting with a napthalene or Bromobenzene-2,3-oxide through a glutathione S-transferase.